AGORA2 Lactobacillus ruminis SPM0211: Vitamin B12 metabolism
Organism: Lactobacillus ruminis SPM0211
10 reactions.
Reactions are grouped by the subsystem they have in other AGORA2 strains.

- ATP + Cobinamide + H+ ⇌ Adenosyl cobinamide + triphosphate(5-) in the cytoplasm. Cobinamide adenyltransferase (EC 2.5.1.17), no gene assigned.
- Adenosyl cobinamide + ATP → Adenosyl cobinamide phosphate + ADP + H+ in the cytoplasm. Adenosyl cobinamide kinase (EC 2.7.1.156), no gene assigned.
- Adenosyl cobinamide phosphate + GTP + H+ → Adenosine-GDP-cobinamide + Diphosphate in the cytoplasm. Adenosyl cobinamide phosphate guanyltransferase (EC 2.7.1.156), no gene assigned.
- Adenosine-GDP-cobinamide + N1-(alpha-D-ribosyl)-5,6-dimethylbenzimidazole → Adenosylcobalamin + GMP + H+ in the cytoplasm. Adenosylcobalamin 5-phosphate synthase (EC 3.1.3.73), no gene assigned.
- 2 S-Adenosyl-L-methionine + Coproporphyrinogen III → 2 CO2 + 2 5-Deoxyadenosine + 2 L-methionine + Protoporphyrinogen IX in the cytoplasm. Oxygen Independent coproporphyrinogen-III oxidase (EC 1.3.99.22), no gene assigned.
- 3 Fumarate + Protoporphyrinogen IX → Protoporphyrin + 3 Succinate in the cytoplasm. protoporphyrinogen oxidase (anaerobic) (EC 1.3.3.4), no gene assigned.
- N1-(5-Phospho-alpha-D-ribosyl)-5,6-dimethylbenzimidazole + H2O → phosphate + N1-(alpha-D-ribosyl)-5,6-dimethylbenzimidazole in the cytoplasm. alpha-ribazole 5-phosphate phosphatase (EC 3.1.3.-), no gene assigned.
- 2 S-Adenosyl-L-methionine + Uroporphyrinogen III → 2 S-Adenosyl-L-homocysteine + dihydrosirohydrochlorin + H+ in the cytoplasm. uroporphyrinogen methyltransferase (EC 2.1.1.107), no gene assigned.
- dihydrosirohydrochlorin + NAD+ → H+ + NADH + sirohydrochlorin in the cytoplasm. sirohydrochlorin dehydrogenase (NAD) (EC 1.3.1.76, 2.1.1.107), no gene assigned.
- Fe2+ + sirohydrochlorin → 3 H+ + Siroheme in the cytoplasm. sirohydrochlorin ferrochelatase (EC 2.1.1.107, 1.3.1.76, 4.99.1.4), no gene assigned.